Pathway: Metabolic pathways - Exaiptasia diaphana (Aiptasia) (part 8 of 10)
KEGG pathway epa01100
Organism: Exaiptasia diaphana (Aiptasia) (Eukaryotes > Animals > other Eumetazoa > Cnidarians)
Derived from the reference map by orthology, which does not show that the pathway is active here.
Only part of this genome's gene assignments is listed here.

Further reactions:
Nicotinate D-ribonucleotide <=> Deamino-NAD+. Deamino-NAD+ + H2O <=> AMP + Nicotinate D-ribonucleotide (R03004, EC 3.6.1.9). Catalysed by ectonucleotide pyrophosphatase/phosphodiesterase family member 1/3: 110232586.
Nicotinate D-ribonucleotide <=> Nicotinate D-ribonucleoside. Nicotinate D-ribonucleotide + H2O <=> Nicotinate D-ribonucleoside + Orthophosphate (R03346, EC 3.1.3.5). Catalysed by 5'-nucleotidase: 110236515, 110251274, 110252914; 5'-nucleotidase: 110242411.
Nicotinate D-ribonucleoside <=> Nicotinate. Nicotinate D-ribonucleoside + Orthophosphate <=> Nicotinate + alpha-D-Ribose 1-phosphate + H+ (R02295, EC 2.4.2.1). Catalysed by purine-nucleoside phosphorylase: 110253036.
NAD+ <=> Nicotinamide. NAD+ + H2O <=> Nicotinamide + ADP-ribose (R00102, EC 3.2.2.6). Catalysed by ADP-ribosyl cyclase 1: 110246357, 110251379.
NAD+ <=> Nicotinamide. NAD+ + Histone N6-acetyl-L-lysine + H2O <=> Nicotinamide + Histone-L-lysine + O-Acetyl-ADP-ribose + H+ (R10633, EC 2.3.1.286). Catalysed by NAD-dependent protein deacetylase sirtuin 1: 110232026; NAD-dependent protein deacetylase sirtuin 2: 110252827; NAD-dependent protein deacetylase sirtuin 3: 110242639; NAD-dependent protein deacetylase/lipoamidase sirtuin 4: 110232701; NAD-dependent protein deacetylase sirtuin 5: 110236562; NAD-dependent protein deacetylase sirtuin 6: 110249815, 110253548; NAD-dependent protein deacetylase sirtuin 7: 110238242.
NAD+ <=> Nicotinamide. NAD+ + Protein N6-acetyl-L-lysine + H2O <=> Nicotinamide + Protein lysine + O-Acetyl-ADP-ribose + H+ (R10634, EC 2.3.1.286). Catalysed by NAD-dependent protein deacetylase sirtuin 1: 110232026; NAD-dependent protein deacetylase sirtuin 2: 110252827; NAD-dependent protein deacetylase sirtuin 3: 110242639; NAD-dependent protein deacetylase/lipoamidase sirtuin 4: 110232701; NAD-dependent protein deacetylase sirtuin 5: 110236562; NAD-dependent protein deacetylase sirtuin 6: 110249815, 110253548; NAD-dependent protein deacetylase sirtuin 7: 110238242.
NAD+ <=> NADP+. NADPH + NAD+ + H+ <=> NADP+ + NADH + H+ (R13176, EC 7.1.1.1). Catalysed by proton-translocating NAD(P)+ transhydrogenase: 110247893.
dGDP <=> dGTP. dGTP + Pyruvate <=> dGDP + Phosphoenolpyruvate (R01858, EC 2.7.1.40). Catalysed by pyruvate kinase: 110240122.
dCDP <=> dCMP. ATP + dCMP <=> ADP + dCDP (R01665, EC 2.7.4.14). Catalysed by UMP-CMP kinase: 110238444.
dCDP <=> dCMP. dCDP + H2O <=> dCMP + Orthophosphate (R01667, EC 3.6.1.12). Catalysed by dCTP diphosphatase: 110250962.
Links Enzyme N6-(lipoyl)lysine + 4-Methyl-2-oxopentanoate and [Dihydrolipoyllysine-residue (2-methylpropanoyl)transferase] S-(3-methylbutanoyl)dihydrolipoyllysine. 4-Methyl-2-oxopentanoate + Enzyme N6-(lipoyl)lysine <=> [Dihydrolipoyllysine-residue (2-methylpropanoyl)transferase] S-(3-methylbutanoyl)dihydrolipoyllysine + CO2 (R01702, EC 1.2.4.4). Catalysed by 2-oxoisovalerate dehydrogenase E1 component subunit alpha: 110240377; 2-oxoisovalerate dehydrogenase E1 component subunit beta: 110234578.
L-Arginine <=> N(omega)-Hydroxyarginine. L-Arginine + Oxygen + NADPH + H+ <=> N(omega)-Hydroxyarginine + NADP+ + H2O (R00558, EC 1.14.13.39). Catalysed by nitric-oxide synthase, brain: 110253339.
N(omega)-Hydroxyarginine <=> Nitric oxide. NADPH + 2 N(omega)-Hydroxyarginine + 2 Oxygen + H+ <=> NADP+ + 2 Nitric oxide + 2 L-Citrulline + 2 H2O (R00111, EC 1.14.13.39). Catalysed by nitric-oxide synthase, brain: 110253339.
4-Guanidinobutanamide <=> 4-Guanidinobutanoate. 4-Guanidinobutanamide + H2O <=> 4-Guanidinobutanoate + Ammonia (R03180, EC 3.5.1.4). Catalysed by amidase: 110254692, 110254693, 110254890.
4-Guanidinobutanoate <=> 4-Aminobutanoate. L-Arginine + 4-Aminobutanoate <=> L-Ornithine + 4-Guanidinobutanoate (R01989, EC 2.1.4.1). Catalysed by glycine amidinotransferase: 110235729, 110243807, 110244478, 110251786.
4-Aminobutanoate <=> Homocarnosine. Homocarnosine + H2O <=> 4-Aminobutanoate + L-Histidine (R01992, EC 3.4.13.18). Catalysed by cytosolic nonspecific dipeptidase: 110248653.
4-Guanidinobutanoate <=> 4-Aminobutanoate. 4-Guanidinobutanoate + H2O <=> 4-Aminobutanoate + Urea (R01990, EC 3.5.3.7). Catalysed by taurocyamine/4-guanidinobutanoate/3-guanidinopropanoate hydrolase: 110233611.
D-Arginine <=> 5-Guanidino-2-oxopentanoate. D-Arginine + H2O + Oxygen <=> 5-Guanidino-2-oxopentanoate + Ammonia + Hydrogen peroxide (R02923, EC 1.4.3.3). Catalysed by D-amino-acid oxidase: 110233699, 110248305, 110248306, 110248307.
L-Citrulline <=> L-Arginine. 2 L-Arginine + 4 Oxygen + 3 NADPH + 3 H+ <=> 2 Nitric oxide + 2 L-Citrulline + 3 NADP+ + 4 H2O (R00557, EC 1.14.13.39). Catalysed by nitric-oxide synthase, brain: 110253339.
Pyridoxal phosphate <=> Pyridoxamine phosphate. Pyridoxamine phosphate + H2O + Oxygen <=> Pyridoxal phosphate + Ammonia + Hydrogen peroxide (R00277, EC 1.4.3.5). Catalysed by pyridoxamine 5'-phosphate oxidase: 110231572.
Pyridoxamine phosphate <=> Pyridoxamine. ATP + Pyridoxamine <=> ADP + Pyridoxamine phosphate (R02493, EC 2.7.1.35). Catalysed by pyridoxine kinase: 110231806.
Pyridoxamine phosphate <=> Pyridoxamine. Pyridoxamine + Orthophosphate <=> Pyridoxamine phosphate + H2O (R02494, EC 3.1.3.74). Catalysed by pyridoxal phosphate phosphatase PHOSPHO2: 110254575.
D-Gluconic acid <=> D-Glucono-1,5-lactone. D-Glucono-1,5-lactone + H2O <=> D-Gluconic acid (R01519, EC 3.1.1.17). Catalysed by gluconolactonase: 110254503.
D-Gluconic acid <=> 6-Phospho-D-gluconate. ATP + D-Gluconic acid <=> ADP + 6-Phospho-D-gluconate (R01737, EC 2.7.1.12). Catalysed by gluconokinase: 110241590.
O-Phospho-L-serine <=> L-Cysteine. O-Phospho-L-serine + Hydrogen sulfide <=> L-Cysteine + Orthophosphate (R07274, EC 2.5.1.47). Catalysed by cysteine synthase: 110235827.
4-Amino-5-aminomethyl-2-methylpyrimidine <=> 4-Amino-5-hydroxymethyl-2-methylpyrimidine. 4-Amino-5-aminomethyl-2-methylpyrimidine + H2O <=> 4-Amino-5-hydroxymethyl-2-methylpyrimidine + Ammonia (R09993, EC 3.5.99.-). Catalysed by thiamine phosphate phosphatase / amino-HMP aminohydrolase: 110239036.
Tryptamine <=> Indole-3-acetaldehyde. Tryptamine + H2O + Oxygen <=> Indole-3-acetaldehyde + Ammonia + Hydrogen peroxide (R02173, EC 1.4.3.22, 1.4.3.4). Catalysed by monoamine oxidase: 110240371, 110247059, 110252179, 110254114; diamine oxidase: 110238468, 110241103, 110247868, 110247869, 110247923, 110247925, 110247926.
Pregnenolone <=> 3beta-Hydroxypregn-5-en-20-one sulfate. Pregnenolone + Sulfate <=> 3beta-Hydroxypregn-5-en-20-one sulfate + H2O (R08942, EC 3.1.6.2). Catalysed by steryl-sulfatase: 110236969, 110250465.
11beta-Hydroxyandrost-4-ene-3,17-dione <=> Adrenosterone. 11beta-Hydroxyandrost-4-ene-3,17-dione + NADP+ <=> Adrenosterone + NADPH + H+ (R04758, EC 1.1.1.146). Catalysed by corticosteroid 11-beta-dehydrogenase isozyme 1: 110252440.
Androstenedione <=> 5alpha-Androstane-3,17-dione. 5alpha-Androstane-3,17-dione + NADP+ <=> Androstenedione + NADPH + H+ (R10242, EC 1.3.1.22). Catalysed by 3-oxo-5-alpha-steroid 4-dehydrogenase 1: 110252750; 3-oxo-5-alpha-steroid 4-dehydrogenase 3 / polyprenol reductase: 110244800.
Androsterone <=> 5alpha-Androstane-3,17-dione. Androsterone + NAD+ <=> 5alpha-Androstane-3,17-dione + NADH + H+ (R02476, EC 1.1.1.-). Catalysed by 11-cis-retinol dehydrogenase / 3alpha-hydroxysteroid dehydrogenase: 110231798, 110254791.
Androsterone <=> Androsterone glucuronide. Androsterone + UDP-glucuronate <=> Androsterone glucuronide + UDP (R02478, EC 2.4.1.17). Catalysed by glucuronosyltransferase: 110231803, 110231828, 110231831, 110231832, 110236072, 110238592, 110243658, 110243661, 110243662, 110243672, 110244098, 110245971, 110245982, 110248246, 110252050.
Dehydroepiandrosterone <=> Dehydroepiandrosterone sulfate. Dehydroepiandrosterone sulfate + H2O <=> Dehydroepiandrosterone + Sulfate (R03404, EC 3.1.6.2). Catalysed by steryl-sulfatase: 110236969, 110250465.
Estrone <=> Estrone 3-sulfate. 3'-Phosphoadenylyl sulfate + Estrone <=> Adenosine 3',5'-bisphosphate + Estrone 3-sulfate (R02350, EC 2.8.2.4). Catalysed by estrone sulfotransferase: 110244997.
Estrone <=> Estradiol-17beta. Estradiol-17beta + NAD+ <=> Estrone + NADH + H+ (R02352, EC 1.1.1.62). Catalysed by 17beta-estradiol 17-dehydrogenase / very-long-chain 3-oxoacyl-CoA reductase: 110231356, 110237404, 110242567, 110242572; 17beta-estradiol 17-dehydrogenase / 3alpha(17beta)-hydroxysteroid dehydrogenase (NAD+) / 3-oxoacyl-[acyl-carrier protein] reductase alpha subunit: 110245465.
Estriol <=> 16alpha-Hydroxyestrone. Estriol + NAD+ <=> 16alpha-Hydroxyestrone + NADH + H+ (R04681, EC 1.1.1.62). Catalysed by 17beta-estradiol 17-dehydrogenase / very-long-chain 3-oxoacyl-CoA reductase: 110231356, 110237404, 110242567, 110242572; 17beta-estradiol 17-dehydrogenase / 3alpha(17beta)-hydroxysteroid dehydrogenase (NAD+) / 3-oxoacyl-[acyl-carrier protein] reductase alpha subunit: 110245465.
Estriol <=> 16alpha-Hydroxyestrone. Estriol + NADP+ <=> 16alpha-Hydroxyestrone + NADPH + H+ (R04682, EC 1.1.1.62). Catalysed by 17beta-estradiol 17-dehydrogenase / very-long-chain 3-oxoacyl-CoA reductase: 110231356, 110237404, 110242567, 110242572; 17beta-estradiol 17-dehydrogenase / 3alpha(17beta)-hydroxysteroid dehydrogenase (NAD+) / 3-oxoacyl-[acyl-carrier protein] reductase alpha subunit: 110245465.
Estrone <=> Estradiol-17beta. Estradiol-17beta + NADP+ <=> Estrone + NADPH + H+ (R02353, EC 1.1.1.62). Catalysed by 17beta-estradiol 17-dehydrogenase / very-long-chain 3-oxoacyl-CoA reductase: 110231356, 110237404, 110242567, 110242572; 17beta-estradiol 17-dehydrogenase / 3alpha(17beta)-hydroxysteroid dehydrogenase (NAD+) / 3-oxoacyl-[acyl-carrier protein] reductase alpha subunit: 110245465.
Thymine <=> Thymidine. Thymidine + Orthophosphate <=> Thymine + 2-Deoxy-D-ribose 1-phosphate (R01570, EC 2.4.2.4). Catalysed by thymidine phosphorylase: 110242801.
Thymidine <=> dTMP. ATP + Thymidine <=> ADP + dTMP (R01567, EC 2.7.1.21). Catalysed by thymidine kinase: 110244608, 110244620, 110250911.
dTMP <=> dTDP. dTDP + H2O <=> dTMP + Orthophosphate (R02092, EC 3.6.1.5). Catalysed by apyrase: 110242461, 110243230.
dTDP <=> dTTP. dTTP + H2O <=> dTDP + Orthophosphate (R02095, EC 3.6.1.5). Catalysed by apyrase: 110242461, 110243230.
dTTP <=> dTMP. dTTP + H2O <=> dTMP + Diphosphate (R11323, EC 3.6.1.9). Catalysed by ectonucleotide pyrophosphatase/phosphodiesterase family member 1/3: 110232586.
Thymidine <=> dTMP. dTMP + H2O <=> Thymidine + Orthophosphate (R01569, EC 3.1.3.5, 3.1.3.89). Catalysed by 5'-nucleotidase: 110236515, 110251274, 110252914; 5'-deoxynucleotidase: 110245775; 5'-nucleotidase: 110242411.
Biotin <=> Biotinyl-5'-AMP. ATP + Biotin <=> Diphosphate + Biotinyl-5'-AMP (R01074, EC 6.3.4.10, 6.3.4.11, 6.3.4.15, 6.3.4.9). Catalysed by biotin---protein ligase: 110242401.
Biotinyl-5'-AMP <=> Holo-[carboxylase]. Biotinyl-5'-AMP + Apo-[carboxylase] <=> AMP + Holo-[carboxylase] (R05145, EC 6.3.4.10, 6.3.4.11, 6.3.4.15, 6.3.4.9). Catalysed by biotin---protein ligase: 110242401.
Urea <=> Urea-1-carboxylate. ATP + Urea + HCO3- <=> ADP + Orthophosphate + Urea-1-carboxylate (R00774, EC 6.3.4.6). Catalysed by urea/guanidine carboxylase: 110248952.
HCO3- <=> CO2. HCO3- + H+ <=> CO2 + H2O (R10092, EC 4.2.1.1). Catalysed by carbonic anhydrase: 110232914, 110232915, 110240512; carbonic anhydrase: 110234218; carbonic anhydrase 2: 110250524, 110250861, 110250881, 110251104.
Starch <=> alpha-D-Glucose. Starch + H2O <=> D-Glucose + Starch (R01790, EC 3.2.1.3). Catalysed by maltase-glucoamylase: 110239595.
Starch <=> Dextrin. Starch <=> Dextrin + Maltose (R02112, EC 3.2.1.1). Catalysed by alpha-amylase: 110234836.
Maltodextrin <=> Maltose. Maltodextrin + H2O <=> Maltose (R11262, EC 3.2.1.1). Catalysed by alpha-amylase: 110234836.
Maltose <=> D-Glucose. Maltose + H2O <=> 2 D-Glucose (R00028, EC 3.2.1.20). Catalysed by maltase-glucoamylase: 110239595; lysosomal alpha-glucosidase: 110237636.
S-Adenosyl-L-homocysteine <=> S-Adenosyl-L-methionine. S-Adenosyl-L-methionine + Glycine <=> S-Adenosyl-L-homocysteine + Sarcosine (R00367, EC 2.1.1.20). Catalysed by glycine N-methyltransferase: 110240485.
6-Pyruvoyltetrahydropterin <=> 6-Lactoyl-5,6,7,8-tetrahydropterin. 6-Lactoyl-5,6,7,8-tetrahydropterin + NADP+ <=> 6-Pyruvoyltetrahydropterin + NADPH + H+ (R04285, EC 1.1.1.184). Catalysed by carbonyl reductase 1: 110245171, 110252725, 110254732.
6-Lactoyl-5,6,7,8-tetrahydropterin <=> Tetrahydrobiopterin. Tetrahydrobiopterin + NADP+ <=> 6-Lactoyl-5,6,7,8-tetrahydropterin + NADPH + H+ (R01813, EC 1.1.1.153). Catalysed by sepiapterin reductase: 110231478.
Tetrahydrobiopterin <=> Dihydrobiopterin. Dihydrobiopterin + NADH + H+ <=> Tetrahydrobiopterin + NAD+ (R01793, EC 1.5.1.34). Catalysed by dihydropteridine reductase: 110246942.
7,8-Dihydrobiopterin <=> Sepiapterin. 7,8-Dihydrobiopterin + NADP+ <=> Sepiapterin + NADPH + H+ (R02975, EC 1.1.1.153, 1.1.1.184). Catalysed by sepiapterin reductase: 110231478; carbonyl reductase 1: 110245171, 110252725, 110254732.
7,8-Dihydrobiopterin <=> Biopterin. 7,8-Dihydrobiopterin + NADP+ <=> Biopterin + NADPH + H+ (R12644, EC 1.5.1.33). Catalysed by pteridine reductase: 110237103.
Tetrahydrobiopterin <=> Dihydrobiopterin. Dihydrobiopterin + NADPH + H+ <=> Tetrahydrobiopterin + NADP+ (R01794, EC 1.5.1.34). Catalysed by dihydropteridine reductase: 110246942.
Tetrahydrobiopterin <=> Biopterin. Tetrahydrobiopterin + 2 NADP+ <=> Biopterin + 2 NADPH + 2 H+ (R01812, EC 1.5.1.33). Catalysed by pteridine reductase: 110237103.
Tetrahydrobiopterin <=> 4a-Hydroxytetrahydrobiopterin. L-Phenylalanine + Tetrahydrobiopterin + Oxygen <=> L-Tyrosine + 4a-Hydroxytetrahydrobiopterin (R07211, EC 1.14.16.1). Catalysed by phenylalanine-4-hydroxylase: 110232021, 110236901.
4a-Hydroxytetrahydrobiopterin <=> Dihydrobiopterin. 4a-Hydroxytetrahydrobiopterin <=> Dihydrobiopterin + H2O (R04734, EC 4.2.1.96). Catalysed by 4a-hydroxytetrahydrobiopterin dehydratase: 110243855.
6-(1'-Hydroxy-2'-oxopropyl)-tetrahydropterin <=> 6-Pyruvoyltetrahydropterin. 6-(1'-Hydroxy-2'-oxopropyl)-tetrahydropterin + NADP+ <=> 6-Pyruvoyltetrahydropterin + NADPH + H+ (R11763, EC 1.1.1.153). Catalysed by sepiapterin reductase: 110231478.
Tetrahydrobiopterin <=> 7,8-Dihydrobiopterin. Tetrahydrobiopterin + NADP+ <=> 7,8-Dihydrobiopterin + NADPH + H+ (R11765, EC 1.5.1.3, 1.5.1.33). Catalysed by dihydrofolate reductase: 110250612; pteridine reductase: 110237103.
Naringenin <=> Naringenin 7-O-beta-D-glucoside. Naringenin 7-O-beta-D-glucoside + H2O <=> Naringenin + beta-D-Glucose (R13081, EC 3.2.1.21). Catalysed by beta-glucosidase: 110254463.
N-Acetylneuraminate <=> N-Acetyl-D-mannosamine. N-Acetylneuraminate <=> N-Acetyl-D-mannosamine + Pyruvate (R01811, EC 4.1.3.3). Catalysed by N-acetylneuraminate lyase: 110241998, 110242763.
Tyramine <=> 4-Hydroxyphenylacetaldehyde. Tyramine + H2O + Oxygen <=> 4-Hydroxyphenylacetaldehyde + Ammonia + Hydrogen peroxide (R02382, EC 1.4.3.21, 1.4.3.4). Catalysed by monoamine oxidase: 110240371, 110247059, 110252179, 110254114; primary-amine oxidase: 110237498.
Very-long-chain acyl-CoA <=> Very-long-chain trans-2,3-dehydroacyl-CoA. Very-long-chain acyl-CoA + NADP+ <=> Very-long-chain trans-2,3-dehydroacyl-CoA + NADPH + H+ (R10828, EC 1.3.1.93). Catalysed by very-long-chain enoyl-CoA reductase: 110241894.
1,3-Diaminopropane <=> 3-Aminopropanal. 1,3-Diaminopropane + Oxygen + H2O <=> 3-Aminopropanal + Ammonia + Hydrogen peroxide (R03139, EC 1.4.3.21). Catalysed by primary-amine oxidase: 110237498.
(S)-4-Hydroxymandelonitrile <=> Dhurrin. Dhurrin + H2O <=> (S)-4-Hydroxymandelonitrile + beta-D-Glucose (R10035, EC 3.2.1.21). Catalysed by beta-glucosidase: 110254463.
Sphinganine <=> Sphinganine 1-phosphate. ATP + Sphinganine <=> ADP + Sphinganine 1-phosphate (R02976, EC 2.7.1.91). Catalysed by sphingosine kinase: 110253867, 110253868.
Sphinganine 1-phosphate <=> Ethanolamine phosphate. Sphinganine 1-phosphate <=> Ethanolamine phosphate + Hexadecanal (R02464, EC 4.1.2.27). Catalysed by sphinganine-1-phosphate aldolase: 110242290.
Ethanolamine phosphate <=> Acetaldehyde. Ethanolamine phosphate + H2O <=> Acetaldehyde + Ammonia + Orthophosphate (R00748, EC 4.2.3.2). Catalysed by ethanolamine-phosphate phospho-lyase: 110238800.
Sphinganine <=> Dihydroceramide. Dihydroceramide + H2O <=> Fatty acid + Sphinganine (R06518, EC 3.5.1.23). Catalysed by acid ceramidase: 110240322.
Sphinganine <=> Sphinganine 1-phosphate. Sphinganine 1-phosphate + H2O <=> Sphinganine + Orthophosphate (R06520, EC 3.1.3.4). Catalysed by phospholipid phosphatase: 110235182, 110235191, 110236819; sphingosine-1-phosphate phosphatase 1: 110243877; dihydrosphingosine 1-phosphate phosphatase: 110243462.
Phytosphingosine <=> Phytoceramide. Phytoceramide + H2O <=> Fatty acid + Phytosphingosine (R06528, EC 3.5.1.23). Catalysed by acid ceramidase: 110240322.
N-Acylsphingosine <=> Ceramide 1-phosphate. ATP + N-Acylsphingosine <=> ADP + Ceramide 1-phosphate (R01495, EC 2.7.1.138). Catalysed by ceramide kinase: 110236735, 110237461.
N-Acylsphingosine <=> Sphingosine. Acyl-CoA + Sphingosine <=> CoA + N-Acylsphingosine (R01496, EC 2.3.1.291, 2.3.1.299). Catalysed by sphingoid base N-stearoyltransferase: 110240089; sphingoid base N-palmitoyltransferase: 110239328, 110239732.
Sphingosine <=> Psychosine. UDP-alpha-D-galactose + Sphingosine <=> UDP + Psychosine (R01928, EC 2.4.1.47). Catalysed by ceramide galactosyltransferase: 110231822, 110231830, 110242043, 110243724.
Sphingosine <=> Sphingosine 1-phosphate. Sphingosine 1-phosphate + H2O <=> Sphingosine + Orthophosphate (R06521, EC 3.1.3.4). Catalysed by phospholipid phosphatase: 110235182, 110235191, 110236819; sphingosine-1-phosphate phosphatase 1: 110243877.
N-Acylsphingosine <=> Glucosylceramide. Glucosylceramide + H2O <=> D-Glucose + N-Acylsphingosine (R01498, EC 3.2.1.45). Catalysed by glucosylceramidase: 110253423, 110253424; non-lysosomal glucosylceramidase: 110252569, 110253615.
N-Acylsphingosine <=> Sphingomyelin. Sphingomyelin + H2O <=> N-Acylsphingosine + Choline phosphate (R02541, EC 3.1.4.12). Catalysed by sphingomyelin phosphodiesterase: 110237104; sphingomyelin phosphodiesterase 2: 110253965.
N-Acylsphingosine <=> Ceramide 1-phosphate. Ceramide 1-phosphate + H2O <=> N-Acylsphingosine + Orthophosphate (R06522, EC 3.1.3.4). Catalysed by phospholipid phosphatase: 110235182, 110235191, 110236819; sphingosine-1-phosphate phosphatase 1: 110243877.
S-(Hydroxymethyl)glutathione <=> S-Formylglutathione. S-(Hydroxymethyl)glutathione + NAD+ <=> S-Formylglutathione + NADH + H+ (R06983, EC 1.1.1.284). Catalysed by S-(hydroxymethyl)glutathione dehydrogenase / alcohol dehydrogenase: 110240232.
S-Formylglutathione <=> Formate. S-Formylglutathione + H2O <=> Formate + Glutathione (R00527, EC 3.1.2.12). Catalysed by S-formylglutathione hydrolase: 110242069.
(GlcNAc)2 (Man)5 (Asn)1 <=> (GlcNAc)3 (Man)5 (Asn)1. UDP-N-acetyl-D-glucosamine + G00012 <=> UDP + G00013 (R05983, EC 2.4.1.101). Catalysed by alpha-1,3-mannosyl-glycoprotein beta-1,2-N-acetylglucosaminyltransferase: 110232315, 110252394.
(GalNAc)2 (GlcA)1 (S)2 <=> DWA-2. G12336 + H2O <=> DWA-2 + N-Acetylgalactosamine 4-sulfate (R07825, EC 3.2.1.35). Catalysed by hyaluronoglucosaminidase: 110241411, 110251597.
Molybdoenzyme molybdenum cofactor <=> Thio-molybdenum cofactor. Molybdoenzyme molybdenum cofactor + L-Cysteine + Reduced acceptor + H+ <=> Thio-molybdenum cofactor + L-Alanine + H2O + Acceptor (R11583, EC 2.8.1.9). Catalysed by molybdenum cofactor sulfurtransferase: 110238345.
Dopamine <=> 3,4-Dihydroxyphenylacetaldehyde. Dopamine + H2O + Oxygen <=> 3,4-Dihydroxyphenylacetaldehyde + Ammonia + Hydrogen peroxide (R04300, EC 1.4.3.21, 1.4.3.4). Catalysed by monoamine oxidase: 110240371, 110247059, 110252179, 110254114; primary-amine oxidase: 110237498.
3-Methoxytyramine <=> 3-Methoxy-4-hydroxyphenylacetaldehyde. 3-Methoxytyramine + H2O + Oxygen <=> 3-Methoxy-4-hydroxyphenylacetaldehyde + Hydrogen peroxide + Ammonia (R04890, EC 1.4.3.4). Catalysed by monoamine oxidase: 110240371, 110247059, 110252179, 110254114.
3-Methoxy-4-hydroxyphenylacetaldehyde <=> Homovanillate. 3-Methoxy-4-hydroxyphenylacetaldehyde + NAD+ + H2O <=> Homovanillate + NADH + H+ (R04888, EC 1.2.1.5). Catalysed by aldehyde dehydrogenase (NAD(P)+): 110238787, 110250342, 110250343.
3-Methoxy-4-hydroxyphenylacetaldehyde <=> Homovanillate. 3-Methoxy-4-hydroxyphenylacetaldehyde + NADP+ + H2O <=> Homovanillate + NADPH + H+ (R04889, EC 1.2.1.5). Catalysed by aldehyde dehydrogenase (NAD(P)+): 110238787, 110250342, 110250343.
gamma-L-Glutamyl-L-cysteine <=> 5-Oxoproline + L-Cysteine (R02743, EC 4.3.2.9). Catalysed by gamma-glutamylcyclotransferase: 110243206, 110246329.
5-Oxoproline <=> L-Glutamate. ATP + 5-Oxoproline + 2 H2O <=> ADP + Orthophosphate + L-Glutamate (R00251, EC 3.5.2.9). Catalysed by 5-oxoprolinase (ATP-hydrolysing): 110233186, 110233231.
Propanoate <=> Propanoyl-CoA. ATP + Propanoate + CoA <=> AMP + Diphosphate + Propanoyl-CoA (R00925, EC 6.2.1.1, 6.2.1.17). Catalysed by acetyl-CoA synthetase: 110236484, 110243873; propionyl-CoA synthetase: 110232190.
D-Tagatose 6-phosphate <=> D-Tagatose 1,6-bisphosphate. D-Tagatose 6-phosphate + ATP <=> D-Tagatose 1,6-bisphosphate + ADP (R03236, EC 2.7.1.11). Catalysed by 6-phosphofructokinase 1: 110234339.
D-Tagatose 6-phosphate <=> D-Tagatose 1,6-bisphosphate. CTP + D-Tagatose 6-phosphate <=> CDP + D-Tagatose 1,6-bisphosphate (R03237, EC 2.7.1.11). Catalysed by 6-phosphofructokinase 1: 110234339.
D-Tagatose 6-phosphate <=> D-Tagatose 1,6-bisphosphate. UTP + D-Tagatose 6-phosphate <=> UDP + D-Tagatose 1,6-bisphosphate (R03238, EC 2.7.1.11). Catalysed by 6-phosphofructokinase 1: 110234339.
D-Tagatose 6-phosphate <=> D-Tagatose 1,6-bisphosphate. ITP + D-Tagatose 6-phosphate <=> IDP + D-Tagatose 1,6-bisphosphate (R03239, EC 2.7.1.11). Catalysed by 6-phosphofructokinase 1: 110234339.
D-myo-Inositol 1,4,5-trisphosphate <=> 1D-myo-Inositol 1,4-bisphosphate. D-myo-Inositol 1,4,5-trisphosphate + H2O <=> 1D-myo-Inositol 1,4-bisphosphate + Orthophosphate (R03394, EC 3.1.3.56). Catalysed by inositol polyphosphate 5-phosphatase INPP5J/K: 110234686.
myo-Inositol 4-phosphate <=> myo-Inositol. myo-Inositol 4-phosphate + H2O <=> myo-Inositol + Orthophosphate (R01186, EC 3.1.3.25). Catalysed by myo-inositol-1(or 4)-monophosphatase: 110244584, 110244586.
D-myo-Inositol 1,4,5-trisphosphate <=> 1D-myo-Inositol 1,3,4,5-tetrakisphosphate. 1D-myo-Inositol 1,3,4,5-tetrakisphosphate + H2O <=> D-myo-Inositol 1,4,5-trisphosphate + Orthophosphate (R03434, EC 3.1.3.62). Catalysed by multiple inositol-polyphosphate phosphatase / 2,3-bisphosphoglycerate 3-phosphatase: 110238865, 110239560, 110252103, 110252104.
1D-myo-Inositol 1,3,4,5-tetrakisphosphate <=> 1D-myo-Inositol 1,3,4-trisphosphate. ATP + 1D-myo-Inositol 1,3,4-trisphosphate <=> ADP + 1D-myo-Inositol 1,3,4,5-tetrakisphosphate (R03428, EC 2.7.1.159). Catalysed by inositol-1,3,4-trisphosphate 5/6-kinase / inositol-tetrakisphosphate 1-kinase: 110247170.
Putrescine <=> 4-Aminobutyraldehyde. Putrescine + Oxygen + H2O <=> 4-Aminobutyraldehyde + Ammonia + Hydrogen peroxide (R01151, EC 1.4.3.22). Catalysed by diamine oxidase: 110238468, 110241103, 110247868, 110247869, 110247923, 110247925, 110247926.
4-Aminobutyraldehyde <=> 4-Aminobutanoate. 4-Aminobutyraldehyde + NADP+ + H2O <=> 4-Aminobutanoate + NADPH + H+ (R01986, EC 1.2.1.3). Catalysed by aldehyde dehydrogenase (NAD+): 110235562, 110243103, 110245782, 110253421, 110253627; aldehyde dehydrogenase family 9 member A1: 110231719; aldehyde dehydrogenase family 7 member A1: 110236278.
4-Aminobutyraldehyde <=> 4-Aminobutanoate. 4-Aminobutyraldehyde + NAD+ + H2O <=> 4-Aminobutanoate + NADH + H+ (R02549, EC 1.2.1.3). Catalysed by aldehyde dehydrogenase (NAD+): 110235562, 110243103, 110245782, 110253421, 110253627; aldehyde dehydrogenase family 9 member A1: 110231719; aldehyde dehydrogenase family 7 member A1: 110236278.
N-Methylputrescine <=> 1-Methylpyrrolinium. N-Methylputrescine + Oxygen + H+ <=> 1-Methylpyrrolinium + Hydrogen peroxide + Ammonia (R04027, EC 1.4.3.21). Catalysed by primary-amine oxidase: 110237498.
Putrescine <=> N-Acetylputrescine. Acetyl-CoA + Putrescine <=> CoA + N-Acetylputrescine (R01154, EC 2.3.1.57). Catalysed by diamine N-acetyltransferase: 110241881, 110242579, 110246188.
Spermidine <=> 1,3-Diaminopropane + 4-Aminobutyraldehyde. Spermidine + Oxygen + H2O <=> 1,3-Diaminopropane + 4-Aminobutyraldehyde + Hydrogen peroxide (R01914, EC 1.5.3.14). Catalysed by polyamine oxidase: 110233784, 110238940, 110238941, 110238942, 110238948, 110238949, 110242583, 110250989, 110251080.
Spermidine <=> Spermine. S-Adenosylmethioninamine + Spermidine <=> 5'-Methylthioadenosine + Spermine (R02869, EC 2.5.1.22). Catalysed by spermine synthase: 110239386, 110251781.
5-Hydroxy-L-tryptophan <=> 5-Hydroxy-N-formylkynurenine. 5-Hydroxy-L-tryptophan + Oxygen <=> 5-Hydroxy-N-formylkynurenine (R02702, EC 1.13.11.52). Catalysed by indoleamine 2,3-dioxygenase: 110240490, 110250165, 110250194.
5-Hydroxy-N-formylkynurenine <=> 5-Hydroxykynurenine. 5-Hydroxy-N-formylkynurenine + H2O <=> 5-Hydroxykynurenine + Formate (R04911, EC 3.5.1.9). Catalysed by arylformamidase: 110236087.
L-Noradrenaline <=> 3,4-Dihydroxymandelaldehyde. L-Noradrenaline + H2O + Oxygen <=> 3,4-Dihydroxymandelaldehyde + Ammonia + Hydrogen peroxide (R02532, EC 1.4.3.4). Catalysed by monoamine oxidase: 110240371, 110247059, 110252179, 110254114.
3,4-Dihydroxymandelaldehyde <=> L-Adrenaline. L-Adrenaline + H2O + Oxygen <=> 3,4-Dihydroxymandelaldehyde + Methylamine + Hydrogen peroxide (R02919, EC 1.4.3.4). Catalysed by monoamine oxidase: 110240371, 110247059, 110252179, 110254114.
L-Metanephrine <=> 3-Methoxy-4-hydroxyphenylglycolaldehyde. L-Metanephrine + H2O + Oxygen <=> 3-Methoxy-4-hydroxyphenylglycolaldehyde + Hydrogen peroxide + Methylamine (R04894, EC 1.4.3.4). Catalysed by monoamine oxidase: 110240371, 110247059, 110252179, 110254114.
3-Methoxy-4-hydroxyphenylglycolaldehyde <=> 3-Methoxy-4-hydroxymandelate. 3-Methoxy-4-hydroxyphenylglycolaldehyde + NAD+ + H2O <=> 3-Methoxy-4-hydroxymandelate + NADH + H+ (R04891, EC 1.2.1.5). Catalysed by aldehyde dehydrogenase (NAD(P)+): 110238787, 110250342, 110250343.
3-Methoxy-4-hydroxyphenylglycolaldehyde <=> 3-Methoxy-4-hydroxymandelate. 3-Methoxy-4-hydroxyphenylglycolaldehyde + NADP+ + H2O <=> 3-Methoxy-4-hydroxymandelate + NADPH + H+ (R04892, EC 1.2.1.5). Catalysed by aldehyde dehydrogenase (NAD(P)+): 110238787, 110250342, 110250343.
3,4-Dihydroxymandelaldehyde <=> 3,4-Dihydroxyphenylethyleneglycol. 3,4-Dihydroxyphenylethyleneglycol + NAD+ <=> 3,4-Dihydroxymandelaldehyde + NADH + H+ (R04880, EC 1.1.1.1). Catalysed by S-(hydroxymethyl)glutathione dehydrogenase / alcohol dehydrogenase: 110240232.
3,4-Dihydroxymandelaldehyde <=> 3,4-Dihydroxymandelate. 3,4-Dihydroxymandelaldehyde + NAD+ + H2O <=> 3,4-Dihydroxymandelate + NADH + H+ (R04882, EC 1.2.1.5). Catalysed by aldehyde dehydrogenase (NAD(P)+): 110238787, 110250342, 110250343.
3,4-Dihydroxymandelaldehyde <=> 3,4-Dihydroxymandelate. 3,4-Dihydroxymandelaldehyde + NADP+ + H2O <=> 3,4-Dihydroxymandelate + NADPH + H+ (R04883, EC 1.2.1.5). Catalysed by aldehyde dehydrogenase (NAD(P)+): 110238787, 110250342, 110250343.
L-Normetanephrine <=> 3-Methoxy-4-hydroxyphenylglycolaldehyde. L-Normetanephrine + H2O + Oxygen <=> 3-Methoxy-4-hydroxyphenylglycolaldehyde + Ammonia + Hydrogen peroxide (R04893, EC 1.4.3.4). Catalysed by monoamine oxidase: 110240371, 110247059, 110252179, 110254114.
L-Glutamate 5-semialdehyde <=> L-Glutamate. L-Glutamate 5-semialdehyde + NAD+ + H2O <=> L-Glutamate + NADH + H+ (R00245, EC 1.2.1.88). Catalysed by 1-pyrroline-5-carboxylate dehydrogenase: 110254298.
3'-Phosphoadenylyl sulfate <=> Adenylyl sulfate. 3'-Phosphoadenylyl sulfate + H2O <=> Adenylyl sulfate + Orthophosphate (R00508, EC 3.1.3.7). Catalysed by 3'(2'), 5'-bisphosphate nucleotidase: 110245755; Golgi-resident PAP phosphatase: 110247567.
Lactose <=> alpha-D-Glucose + D-Galactose. Lactose + H2O <=> alpha-D-Glucose + D-Galactose (R01678, EC 3.2.1.23). Catalysed by beta-galactosidase: 110243550.
1-Alkyl-2-acylglycerol <=> 1-Alkyl-2-acylglycerophosphoethanolamine. CDP-ethanolamine + 1-Alkyl-2-acylglycerol <=> CMP + 1-Alkyl-2-acylglycerophosphoethanolamine (R06364, EC 2.7.8.1). Catalysed by ethanolaminephosphotransferase: 110254478; choline/ethanolamine phosphotransferase: 110249485.
sn-Glycerol 3-phosphate <=> Glycerone phosphate. sn-Glycerol 3-phosphate + NAD+ <=> Glycerone phosphate + NADH + H+ (R00842, EC 1.1.1.8). Catalysed by glycerol-3-phosphate dehydrogenase (NAD+): 110254302, 110254317.
sn-Glycerol 3-phosphate <=> Glycerol. ATP + Glycerol <=> ADP + sn-Glycerol 3-phosphate (R00847, EC 2.7.1.30). Catalysed by glycerol kinase: 110242039.
sn-Glycerol 3-phosphate <=> Glycerone phosphate. sn-Glycerol 3-phosphate + FAD <=> Glycerone phosphate + FADH2 (R00848, EC 1.1.5.3). Catalysed by glycerol-3-phosphate dehydrogenase: 110238144.
Acylglycerone phosphate <=> O-Alkylglycerone phosphate. Acylglycerone phosphate + Long-chain alcohol <=> O-Alkylglycerone phosphate + Long-chain acid anion (R04311, EC 2.5.1.26). Catalysed by alkyldihydroxyacetonephosphate synthase: 110244414.
1-Alkyl-2-acetyl-sn-glycerol <=> 2-Acetyl-1-alkyl-sn-glycero-3-phosphocholine. CDP-choline + 1-Alkyl-2-acetyl-sn-glycerol <=> CMP + 2-Acetyl-1-alkyl-sn-glycero-3-phosphocholine (R04321, EC 2.7.8.2). Catalysed by choline/ethanolamine phosphotransferase: 110249485.
1-Organyl-2-lyso-sn-glycero-3-phosphocholine <=> 1-Radyl-2-acyl-sn-glycero-3-phosphocholine. 1-Radyl-2-acyl-sn-glycero-3-phosphocholine + H2O <=> 1-Organyl-2-lyso-sn-glycero-3-phosphocholine + Carboxylate (R07387, EC 3.1.1.4). Catalysed by secretory phospholipase A2: 110239088, 110240946, 110241200, 110241201, 110241202, 110241203, 110241205, 110241308, 110244694, 110248575, 110248807, 110248808, 110252406, 110254183; phospholipase B1, membrane-associated: 110247302; cytosolic phospholipase A2: 110239381, 110239412, 110250014; HRAS-like suppressor 3: 110238920.
2-Acetyl-1-alkyl-sn-glycero-3-phosphocholine <=> 1-Organyl-2-lyso-sn-glycero-3-phosphocholine. 2-Acetyl-1-alkyl-sn-glycero-3-phosphocholine + H2O <=> 1-Organyl-2-lyso-sn-glycero-3-phosphocholine + Acetate (R04452, EC 3.1.1.47). Catalysed by platelet-activating factor acetylhydrolase: 110231384; platelet-activating factor acetylhydrolase IB subunit alpha: 110248144; platelet-activating factor acetylhydrolase IB subunit beta/gamma: 110246093.
1,2-Diacyl-sn-glycerol <=> Phosphatidate. ATP + 1,2-Diacyl-sn-glycerol <=> ADP + Phosphatidate (R02240, EC 2.7.1.107). Catalysed by diacylglycerol kinase (ATP): 110234391, 110241132, 110241446, 110242064, 110248113.
